Path2Models BMID000000140554: Lipopolysaccharide biosynthesis
Organism: Vibrio fischeri (strain MJ11)
21 reactions and 18 genes.
The model assigns no subsystems; reactions are grouped by the KEGG pathway of their KEGG reaction, so a group may be only a fragment of its pathway. Arrows are two-way because the pipeline did not curate directions.

reaction | equation | compartment | EC | gene rule | PMID
MNXR4759_i: D-glycero-beta-D-manno-heptose-7-phosphate aldose-ketose-isomerase | sedoheptulose 7-phosphate(2-) ⇌ D-glycero-beta-D-manno-heptose 7-phosphate | intracellular | 5.3.1.28 | VFMJ11_2066 | -
MNXR2785_i: ATP:D-glycero-beta-D-manno-heptose 7-phosphate 1-phosphotransferase | H(+) + D-glycero-beta-D-manno-heptose 1,7-bisphosphate + ADP ⇌ D-glycero-beta-D-manno-heptose 7-phosphate + ATP | intracellular | 2.7.1.167 | VFMJ11_2345 | -
MNXR2786_i: D-glycero-beta-D-manno-heptose 1,7-bisphosphate 7-phosphohydrolase | D-glycero-beta-D-manno-heptose 1,7-bisphosphate + H2O ⇌ D-glycero-beta-D-manno-heptose 1-phosphate + phosphate | intracellular | 3.1.3.82 | VFMJ11_0706 | -
MNXR55602_i: ATP:D-glycero-beta-D-manno-heptose 1-phosphate adenylyltransferase | H(+) + D-glycero-beta-D-manno-heptose 1-phosphate + ATP ⇌ diphosphate(3-) + ADP-D-glycero-D-manno-heptose(2-) | intracellular | 2.7.7.70 | VFMJ11_2345 | -
MNXR55011_i: ADP-D-glycero-D-manno-heptose 6-epimerase | ADP-D-glycero-D-manno-heptose(2-) ⇌ ADP-L-glycero-beta-D-manno-heptose | intracellular | 5.1.3.20 | VFMJ11_0145 | -
MNXR3174_i: CTP:3-deoxy-D-manno-octulosonate cytidylyltransferase | H(+) + diphosphate(3-) + CMP-3-deoxy-D-manno-octulosonate ⇌ CTP(3-) + 3-deoxy-D-manno-octulosonate | intracellular | 2.7.7.38 | VFMJ11_A0476 | -
MNXR3175_i: 3-Deoxy-D-manno-octulosonate-8-phosphate 8-phosphohydrolase | phosphate + 3-deoxy-D-manno-octulosonate ⇌ 8-phosphonato-3-deoxy-D-manno-oct-2-ulosonate(3-) + H2O | intracellular | 3.1.3.45 | VFMJ11_0382 | -
MNXR3176_i: phosphoenolpyruvate:D-arabinose-5-phosphate C-(1-carboxyvinyl)transferase (phosphate-hydrolysing, 2-carboxy-2-oxoethyl-forming) | D-arabinose 5-phosphate + H2O + phosphoenolpyruvate ⇌ 8-phosphonato-3-deoxy-D-manno-oct-2-ulosonate(3-) + phosphate | intracellular | 2.5.1.55, 4.1.2.16 | VFMJ11_0808 | -
MNXR26675_i: R05075 | holo-[acyl-carrier protein] + Kdo2-lipid A(6-) ⇌ (KDO)2-(lauroyl)-lipid IVA + myristoyl-[acyl-carrier protein] | intracellular | 2.3.1.- | VFMJ11_1931 | -
MNXR37169_i: R05146 | (KDO)2-(lauroyl)-lipid IVA + holo-[acyl-carrier protein] ⇌ a dodecanoyl-[acp] + (KDO)2-lipid IVA | intracellular | 2.3.1.- | VFMJ11_0120 or VFMJ11_A0774 | -
MNXR3620_i: CMP-3-deoxy-D-manno-oct-2-ulosonate:(KDO)-lipid IVA 3-deoxy-D-manno-oct-2-ulosonate transferase | H(+) + CMP + (KDO)2-lipid IVA ⇌ (KDO)-lipid IVA + CMP-3-deoxy-D-manno-octulosonate | intracellular | 2.4.99.13 | VFMJ11_0135 | -
MNXR3619_i: CMP-3-deoxy-D-manno-oct-2-ulosonate:lipid IVA 3-deoxy-D-manno-oct-2-ulosonate transferase | H(+) + (KDO)-lipid IVA + CMP ⇌ lipid IVA(4-) + CMP-3-deoxy-D-manno-octulosonate | intracellular | 2.4.99.12 | VFMJ11_0135 | -
MNXR5010_i: ATP:2,3,2',3'-tetrakis(3-hydroxytetradecanoyl)-D-glucosaminyl-beta-D-1,6-glucosaminyl-alpha-phosphate 4-O'-phosphotransferase | H(+) + lipid IVA(4-) + ADP ⇌ lipid A disaccharide + ATP | intracellular | 2.7.1.130 | VFMJ11_A0474 | -
MNXR55674_i: UDP-2,3-bis(3-hydroxytetradecanoyl)glucosamine:2,3-bis-(3-hydroxytetradecanoyl)-alpha-D-glucosaminyl-1-phosphate 2,3-bis(3-hydroxytetradecanoyl)-glucosaminyltransferase | H(+) + lipid A disaccharide + UDP ⇌ UDP-2,3-bis(3-hydroxytetradecanoyl)-D-glucosamine(2-) + lipid X(2-) | intracellular | 2.4.1.182 | VFMJ11_2083 | -
MNXR5314_i: UDP-2,3-bis[(3R)-3-hydroxymyristoyl]-alpha-D-glucosamine 2,3-bis[(3R)-3-hydroxymyristoyl]-beta-D-glucosaminyl 1-phosphate phosphohydrolase | 2 H(+) + lipid X(2-) + UMP(2-) ⇌ UDP-2,3-bis(3-hydroxytetradecanoyl)-D-glucosamine(2-) + H2O | intracellular | 3.6.1.54 | VFMJ11_1712 | -
MNXR36061_i: (3R)-3-hydroxymyristoyl-[acyl-carrier protein]:UDP-3-O-[(3R)-3-hydroxymyristoyl]-alpha-D-glucosamine N-acetyltransferase | UDP-2,3-bis(3-hydroxytetradecanoyl)-D-glucosamine(2-) + holo-[acyl-carrier protein] ⇌ (3R)-3-Hydroxytetradecanoyl-[acyl-carrier protein] + UDP-3-O-[(3R)-3-hydroxytetradecanoyl]-D-glucosamine(1-) | intracellular | 2.3.1.191 | VFMJ11_2086 | -
MNXR36064_i: (R)-3-Hydroxytetradecanoly-[acyl-carrier-protein]:UDP-N-acetyl-glucosamine 3-O-(3-hydroxytetradecanoyl)transferase | UDP-3-O-[(3R)-3-hydroxytetradecanoyl]-N-acetyl-alpha-D-glucosamine + holo-[acyl-carrier protein] ⇌ (3R)-3-Hydroxytetradecanoyl-[acyl-carrier protein] + UDP-N-acetyl-alpha-D-glucosamine(2-) | intracellular | 2.3.1.129 | VFMJ11_2084 | -
MNXR56025_i: UDP-3-O-[(3R)-3-hydroxymyristoyl]-N-acetylglucosamine amidohydrolase | H2O + UDP-3-O-[(3R)-3-hydroxytetradecanoyl]-N-acetyl-alpha-D-glucosamine ⇌ UDP-3-O-[(3R)-3-hydroxytetradecanoyl]-D-glucosamine(1-) + acetate | intracellular | 3.5.1.108 | VFMJ11_2308 | -
MNXR9049_i: ATP:(KDO)-lipid IVA 3-deoxy-alpha-D-manno-oct-2-ulopyranose 4-phosphotransferase | H(+) + 4-phospho-(KDO)-lipid IVA + ADP ⇌ (KDO)-lipid IVA + ATP | intracellular | 2.7.1.166 | VFMJ11_0134 | -
MNXR9056_i: D-glycero-alpha-D-manno-heptose 1,7-bisphosphate 7-phosphohydrolase | H2O + D-glycero-alpha-D-manno-heptose 1,7-bisphosphate ⇌ D-glycero-alpha-D-manno-heptose 1-phosphate + phosphate | intracellular | 3.1.3.83 | VFMJ11_0706 | -
MNXR19003_i: D-glycero-alpha-D-manno-heptose 7-phosphate aldose-ketose-isomerase | sedoheptulose 7-phosphate(2-) ⇌ D-glycero-alpha-D-manno-heptose 7-phosphate | intracellular | 5.3.1.28 | VFMJ11_2066 | -